L-lysine biosynthesis V in an organism or community that the file does not name
Subsystem of SGB_010 (petemeng/metagenomics-best-practices), a genome-scale metabolic model of an organism or community that the file does not name. It holds 15 reactions and 10 genes.

reaction | equation | compartment | EC | gene rule | PMID
acetyl-CoA:2-oxoglutarate C-acetyltransferase (thioester-hydrolysing, carboxymethyl forming) | H+ + CoA + Homocitrate ⇌ H2O + 2-Oxoglutarate + Acetyl-CoA | cytosol | 2.3.3.14 | SGB_010__k141_19177_25 or SGB_010__k141_52250_2 or SGB_010__k141_7626_198 | -
LysW-gamma-L-lysine:2-oxoglutarate 6-aminotransferase | L-Glutamate + C-terminal-L-glutamyl-gamma-L-alpha-aminoadipate semialdehyde(2-) ⇌ 2-Oxoglutarate + C-terminal-gamma-L-glutamyl-L-lysine group | cytosol | 2.6.1.118 | SGB_010__k141_42662_99 | -
Isocitrate:NAD+ oxidoreductase (decarboxylating) | NAD + Isocitrate → CO2 + 2-Oxoglutarate + NADH | cytosol | 1.1.1.87, 1.1.1.286 | SGB_010__k141_19177_121 or SGB_010__k141_42662_100 | -
(1R,2S)-1-hydroxybutane-1,2,4-tricarboxylate:NAD+ oxidoreductase (decarboxylating) | NAD + Homoisocitrate → CO2 + NADH + 2-Oxoadipate | cytosol | 1.1.1.87, 1.1.1.286 | SGB_010__k141_19177_121 or SGB_010__k141_42662_100 | -
2-Hydroxybutane-1,2,4-tricarboxylate hydro-lyase | Homocitrate ⇌ H2O + cis-Homoaconitate | cytosol | 4.2.1.114 | (SGB_010__k141_30050_76 or SGB_010__k141_7626_194) and SGB_010__k141_33110_60 | -
Homoisocitrate hydro-lyase | Homoisocitrate ⇌ H2O + cis-Homoaconitate | cytosol | 4.2.1.36 | (SGB_010__k141_30050_76 or SGB_010__k141_7626_194) and SGB_010__k141_33110_60 | -
(1R,2S)-1-hydroxybutane-1,2,4-tricarboxylate:NAD+ oxidoreductase (decarboxylating) | NAD + Homoisocitrate ⇌ H+ + NADH + Oxaloglutarate | cytosol | 1.1.1.87, 1.1.1.286 | SGB_010__k141_19177_121 or SGB_010__k141_42662_100 | -
(1R,2S)-1-hydroxybutane-1,2,4-tricarboxylate:NAD+ oxidoreductase (decarboxylating) | H+ + Oxaloglutarate → CO2 + 2-Oxoadipate | cytosol | 1.1.1.87, 1.1.1.286 | SGB_010__k141_19177_121 or SGB_010__k141_42662_100 | -
(R)-(homo)2citrate dehydratase | (R)-(homo)2citrate ⇌ H2O + cis-(homo)2aconitate | cytosol | 4.2.1.114 | (SGB_010__k141_30050_76 or SGB_010__k141_7626_194) and SGB_010__k141_33110_60 | -
cis-(homo)2aconitate hydrolase | H2O + cis-(homo)2aconitate ⇌ (-)threo-iso(homo)2citrate | cytosol | 4.2.1.114 | (SGB_010__k141_30050_76 or SGB_010__k141_7626_194) and SGB_010__k141_33110_60 | -
(R)-(homo)3citrate dehydratase | (R)-(homo)3citrate ⇌ H2O + cis-(homo)3aconitate | cytosol | 4.2.1.114 | (SGB_010__k141_30050_76 or SGB_010__k141_7626_194) and SGB_010__k141_33110_60 | -
cis-(homo)3aconitate hydrolase | H2O + cis-(homo)3aconitate ⇌ (-)threo-iso(homo)3citrate | cytosol | 4.2.1.114 | ((SGB_010__k141_30050_76 or SGB_010__k141_7626_194) and SGB_010__k141_33110_60) or SGB_010__k141_19177_121 or SGB_010__k141_42662_100 | -
Isocitrate:NAD+ oxidoreductase (decarboxylating) | NAD + D-threo-Isocitric acid → CO2 + 2-Oxoglutarate + NADH | cytosol | 1.1.1.87, 1.1.1.286 | SGB_010__k141_19177_121 or SGB_010__k141_42662_100 | -
Isocitrate:NAD+ oxidoreductase (decarboxylating) | NAD + D-erythro-Isocitric acid → CO2 + 2-Oxoglutarate + NADH | cytosol | 1.1.1.87, 1.1.1.286 | SGB_010__k141_19177_121 or SGB_010__k141_42662_100 | -
LysW-gamma-L-alpha-aminoadipate 6-semialdehyde:NADP+ 6-oxidoreductase (phosphorylating) | H+ + NADPH + C-terminal-L-glutamyl-gamma-L-alpha-aminoadipate 6-phosphate(4-) → Phosphate + NADP + C-terminal-L-glutamyl-gamma-L-alpha-aminoadipate semialdehyde(2-) | cytosol | 1.2.1.103 | SGB_010__k141_13350_14 | -